Bosea (asaldivar93/cobra): Reactions with no subsystem (part 4 of 5)
Organism: an organism or community that the file does not name
1122 reactions and 2626 genes.

641. _RXN1G_1015
   a cis,cis-delta11,29-C48:2-[acp] + Malonyl-[acyl-carrier protein] + H+ <-> a cis,cis-delta13,31-3-oxo-C50:2-[acp] + Acyl carrier protein + CO2  (cytosol)
   Genes: G185E-6462

642. _RXN1G_818
   a cis,cis-delta9,27-C46:2-[acp] + Malonyl-[acyl-carrier protein] + H+ <-> a cis,cis-delta11,29-3-oxo-C48:2-[acp] + Acyl carrier protein + CO2  (cytosol)
   Genes: G185E-6462

643. _RXN1G_557
   a cis,cis-delta7,25-C44:2-[acp] + Malonyl-[acyl-carrier protein] + H+ <-> a cis,cis-delta9,27-3-oxo-C46:2-[acp] + Acyl carrier protein + CO2  (cytosol)
   Genes: G185E-6462

644. _RXN1G_334
   a cis,cis-delta5,23-C42:2-[acp] + Malonyl-[acyl-carrier protein] + H+ <-> a cis,cis-delta7,25-3-oxo-C44:2-[acp] + Acyl carrier protein + CO2  (cytosol)
   Genes: G185E-6462

645. _RXN1G_79
   a cis,cis-delta3,21-C40:2-[acp] + Malonyl-[acyl-carrier protein] + H+ <-> a cis,cis-delta5,23-3-oxo-C42:2-[acp] + Acyl carrier protein + CO2  (cytosol)
   Genes: G185E-6462

646. _RXN1G_883
   a cis,cis-delta17,29-C48:2-[acp] + Malonyl-[acyl-carrier protein] + H+ <-> a cis,cis-delta19,31-3-oxo-C50:2-[acp] + Acyl carrier protein + CO2  (cytosol)
   Genes: G185E-6462

647. _RXN1G_660
   a cis,cis-delta15,27-C46:2-[acp] + Malonyl-[acyl-carrier protein] + H+ <-> a cis,cis-delta17,29-3-oxo-C48:2-[acp] + Acyl carrier protein + CO2  (cytosol)
   Genes: G185E-6462

648. _RXN1G_424
   a cis,cis-delta13,25-C44:2-[acp] + Malonyl-[acyl-carrier protein] + H+ <-> a cis,cis-delta15,27-3-oxo-C46:2-[acp] + Acyl carrier protein + CO2  (cytosol)
   Genes: G185E-6462

649. _RXN1G_32
   a cis,cis-delta11,23-C42:2-[acp] + Malonyl-[acyl-carrier protein] + H+ <-> a cis,cis-delta13,25-3-oxo-C44:2-[acp] + Acyl carrier protein + CO2  (cytosol)
   Genes: G185E-6462

650. _RXN1G_580
   a cis,cis-delta9,21-C40:2-[acp] + Malonyl-[acyl-carrier protein] + H+ <-> a cis,cis-delta11,23-3-oxo-C42:2-[acp] + Acyl carrier protein + CO2  (cytosol)
   Genes: G185E-6462

651. _RXN1G_172
   a cis,cis-delta7,19-C38:2-[acp] + Malonyl-[acyl-carrier protein] + H+ <-> a cis,cis-delta9,21-3-oxo-C40:2-[acp] + Acyl carrier protein + CO2  (cytosol)
   Genes: G185E-6462

652. _RXN1G_89
   a cis,cis-delta5,17-C36:2-[acp] + Malonyl-[acyl-carrier protein] + H+ <-> a cis,cis-delta7,19-3-oxo-C38:2-[acp] + Acyl carrier protein + CO2  (cytosol)
   Genes: G185E-6462

653. _RXN1G_202
   a cis,cis-delta3,15-C34:2-[acp] + Malonyl-[acyl-carrier protein] + H+ <-> a cis,cis-delta5,17-3-oxo-C36:2-[acp] + Acyl carrier protein + CO2  (cytosol)
   Genes: G185E-6462

654. _RXN1G_132
   a cis-delta19-C38:1-[acp] + Malonyl-[acyl-carrier protein] + H+ <-> a cis-delta21-3-oxo-C40:1-[acp] + Acyl carrier protein + CO2  (cytosol)
   Genes: G185E-6461

655. _RXN1G_1003
   a cis-delta17-C36:1-[acp] + Malonyl-[acyl-carrier protein] + H+ <-> a cis-delta19-3-oxo-C38:1-[acp] + Acyl carrier protein + CO2  (cytosol)
   Genes: G185E-6461

656. _RXN1G_840
   a cis-delta15-C34:1-[acp] + Malonyl-[acyl-carrier protein] + H+ <-> a cis-delta17-3-oxo-C36:1-[acp] + Acyl carrier protein + CO2  (cytosol)
   Genes: G185E-6461

657. _RXN1G_324
   a cis-delta13-C32:1-[acp] + Malonyl-[acyl-carrier protein] + H+ <-> a cis-delta15-3-oxo-C34:1-[acp] + Acyl carrier protein + CO2  (cytosol)
   Genes: G185E-6461

658. _RXN1G_236
   a cis-delta11-C30:1-[acp] + Malonyl-[acyl-carrier protein] + H+ <-> a cis-delta13-3-oxo-C32:1-[acp] + Acyl carrier protein + CO2  (cytosol)
   Genes: G185E-6461

659. _RXN1G_138
   a cis-delta9-C28:1-[acp] + Malonyl-[acyl-carrier protein] + H+ <-> a cis-delta11-3-oxo-C30:1-[acp] + Acyl carrier protein + CO2  (cytosol)
   Genes: G185E-6461

660. _RXN1G_218
   a cis-delta7-C26:1-[acp] + Malonyl-[acyl-carrier protein] + H+ <-> a cis-delta9-3-oxo-C28:1-[acp] + Acyl carrier protein + CO2  (cytosol)
   Genes: G185E-6461

661. _RXN1G_306
   a cis-delta5-C24:1-[acp] + Malonyl-[acyl-carrier protein] + H+ <-> a cis-delta7-3-oxo-C26:1-[acp] + Acyl carrier protein + CO2  (cytosol)
   Genes: G185E-6461

662. _MALONYL_COA_ACP_TRANSACYL_RXN
   Malonyl-CoA + Acyl carrier protein <-> CoA + Malonyl-[acyl-carrier protein]  (cytosol)
   Genes: G-8321 or G185E-6458 or YOR221C or HS02028 or G-58735 or EG11317

663. _3_OXOACYL_ACP_SYNTH_RXN
   Saturated-Fatty-Acyl-ACPs + Malonyl-[acyl-carrier protein] + H+ -> 3-oxoacyl-[acyl-carrier-protein] + CO2 + Acyl carrier protein  (cytosol)
   Genes: AT5G46290 or EG10274 or EG12606 Closed in the default model.

664. _3_OXOACYL_ACP_REDUCT_RXN
   3-oxoacyl-[acyl-carrier-protein] + NADPH + H+ <-> (3R)-3-Hydroxyacyl-[acyl-carrier protein] + NADP+  (cytosol)
   Genes: AT1G24360 or G-12256 or YKL055C or EG11318

665. _3_HYDROXYDECANOYL_ACP_DEHYDR_RXN
   (3R)-3-Hydroxyacyl-[acyl-carrier protein] <-> trans-2,3-Dehydroacyl-[acyl-carrier protein] + H2O  (cytosol)
   Genes: G66-33210 or G3O-31118 or EG11284 or EG10273

666. _ENOYL_ACP_REDUCT_NADH_RXN
   trans-2,3-Dehydroacyl-[acyl-carrier protein] + NADH + H+ <-> Saturated-Fatty-Acyl-ACPs + NAD+  (cytosol)
   Genes: G-10792 or G-15302 or G-15301 or EG11528

667. _ENOYL_ACP_REDUCT_NADPH_RXN
   NADPH + trans-2,3-Dehydroacyl-[acyl-carrier protein] + H+ <-> Saturated-Fatty-Acyl-ACPs + NADP+  (cytosol)
   Genes: BSU08650 or G3O-29006 or EG11528

668. _RXN1G_94
   a cis,cis-delta15,33-C52:2-[acp] + Malonyl-[acyl-carrier protein] + H+ -> a cis,cis-delta17,35-3-oxo-C54:2-[acp] + Acyl carrier protein + CO2  (cytosol)
   Genes: G185E-6462

669. _RXN1G_184
   a cis,cis-delta17,35-3-oxo-C54:2-[acp] + NADPH + H+ <-> a cis,cis-delta 17,35-3-hydroxy-C54:2-[acyl-carrier-protein] + NADP+  (cytosol)
   Genes: G185E-5667

670. _RXN1G_220
   a cis,cis-delta 17,35-3-hydroxy-C54:2-[acyl-carrier-protein] <-> a trans-delta2-cis,cis-delta17,35-C54:3-[acp] + H2O  (cytosol)
   Genes: G185E-4779 or G185E-4778

671. _RXN1G_276
   a trans-delta2-cis,cis-delta17,35-C54:3-[acp] + NADH + H+ <-> a cis,cis-delta17,35-C54:2-[acp] + NAD+  (cytosol)
   Genes: G185E-5668

672. _231180_RXN
   Acetyl-CoA + Malonyl-[acyl-carrier protein] + H+ <-> an acetoacetyl-[acp] + CoA + CO2  (cytosol)
   Genes: G-8322 or G185E-6762 or G-15300 or EG10277

673. _RXN1G_364
   a cis-delta7-3-oxo-C26:1-[acp] + NADPH + H+ <-> a cis-delta7-3-hydroxyC26:1-[acp] + NADP+  (cytosol)
   Genes: G185E-5667

674. _RXN1G_420
   a cis-delta7-3-hydroxyC26:1-[acp] <-> a trans-delta2-cis-delta7-C26:2-[acp] + H2O  (cytosol)
   Genes: G185E-4778 or G185E-4777

675. _RXN1G_37
   a trans-delta2-cis-delta7-C26:2-[acp] + NADH + H+ <-> a cis-delta7-C26:1-[acp] + NAD+  (cytosol)
   Genes: G185E-5668

676. _RXN1G_240
   a cis-delta9-3-oxo-C28:1-[acp] + NADPH + H+ <-> a cis-delta9-3-hydroxyC28:1-[acp] + NADP+  (cytosol)
   Genes: G185E-5667

677. _RXN1G_266
   a cis-delta9-3-hydroxyC28:1-[acp] <-> a trans-delta2-cis-delta9-C28:2-[acp] + H2O  (cytosol)
   Genes: G185E-4778 or G185E-4777

678. _RXN1G_285
   a trans-delta2-cis-delta9-C28:2-[acp] + NADH + H+ <-> a cis-delta9-C28:1-[acp] + NAD+  (cytosol)
   Genes: G185E-5668

679. _RXN1G_163
   a cis-delta11-3-oxo-C30:1-[acp] + NADPH + H+ <-> a cis-delta11-3-hydroxyC30:1-[acp] + NADP+  (cytosol)
   Genes: G185E-5667

680. _RXN1G_188
   a cis-delta11-3-hydroxyC30:1-[acp] <-> a trans-delta2-cis-delta11-C30:2-[acp] + H2O  (cytosol)
   Genes: G185E-4778 or G185E-4777

681. _RXN1G_210
   a trans-delta2-cis-delta11-C30:2-[acp] + NADH + H+ <-> a cis-delta11-C30:1-[acp] + NAD+  (cytosol)
   Genes: G185E-5668

682. _RXN1G_260
   a cis-delta13-3-oxo-C32:1-[acp] + NADPH + H+ <-> a cis-delta13-3-hydroxyC32:1-[acp] + NADP+  (cytosol)
   Genes: G185E-5667

683. _RXN1G_279
   a cis-delta13-3-hydroxyC32:1-[acp] <-> a trans-delta2-cis-delta13-C32:2-[acp] + H2O  (cytosol)
   Genes: G185E-4778 or G185E-4777

684. _RXN1G_299
   a trans-delta2-cis-delta13-C32:2-[acp] + NADH + H+ <-> a cis-delta13-C32:1-[acp] + NAD+  (cytosol)
   Genes: G185E-5668

685. _RXN1G_358
   a cis-delta15-3-oxo-C34:1-[acp] + NADPH + H+ <-> a cis-delta15-3-hydroxyC34:1-[acp] + NADP+  (cytosol)
   Genes: G185E-5667

686. _RXN1G_377
   a cis-delta15-3-hydroxyC34:1-[acp] <-> a trans-delta2-cis-delta15-C34:2-[acp] + H2O  (cytosol)
   Genes: G185E-4778 or G185E-4777

687. _RXN1G_674
   a trans-delta2-cis-delta15-C34:2-[acp] <-> a cis,cis-delta3,15-C34:2-[acp]  (cytosol)
   Genes: G185E-5308 or G185E-5309

688. _RXN1G_396
   a trans-delta2-cis-delta15-C34:2-[acp] + NADH + H+ <-> a cis-delta15-C34:1-[acp] + NAD+  (cytosol)
   Genes: G185E-5668

689. _RXN1G_881
   a cis-delta17-3-oxo-C36:1-[acp] + NADPH + H+ <-> a cis-delta17-3-hydroxyC36:1-[acp] + NADP+  (cytosol)
   Genes: G185E-5667

690. _RXN1G_912
   a cis-delta17-3-hydroxyC36:1-[acp] <-> a trans-delta2-cis-delta17-C36:2-[acp] + H2O  (cytosol)
   Genes: G185E-4778 or G185E-4777

691. _RXN1G_962
   a trans-delta2-cis-delta17-C36:2-[acp] + NADH + H+ -> a cis-delta17-C36:1-[acp] + NAD+  (cytosol)
   Genes: G185E-5668

692. _RXN1G_1053
   a cis-delta19-3-oxo-C38:1-[acp] + NADPH + H+ <-> a cis-delta19-3-hydroxyC38:1-[acp] + NADP+  (cytosol)
   Genes: G185E-5667

693. _RXN1G_1084
   a cis-delta19-3-hydroxyC38:1-[acp] <-> a trans-delta2-cis-delta19-C38:2-[acp] + H2O  (cytosol)
   Genes: G185E-4778 or G185E-4777

694. _RXN1G_1130
   a trans-delta2-cis-delta19-C38:2-[acp] + NADH + H+ <-> a cis-delta19-C38:1-[acp] + NAD+  (cytosol)
   Genes: G185E-5668

695. _RXN1G_287
   a cis-delta21-3-oxo-C40:1-[acp] + NADPH + H+ <-> a cis-delta21-3-hydroxyC40:1-[acp] + NADP+  (cytosol)
   Genes: G185E-5667

696. _RXN1G_355
   a cis-delta21-3-hydroxyC40:1-[acp] <-> a trans-delta2-cis-delta21-C40:2-[acp] + H2O  (cytosol)
   Genes: G185E-4778 or G185E-4777

697. _RXN1G_53
   a trans-delta2-cis-delta21-C40:2-[acp] <-> a cis,cis-delta3,21-C40:2-[acp]  (cytosol)
   Genes: G185E-5309 or G185E-5308

698. _RXN1G_408
   a cis,cis-delta5,17-3-oxo-C36:2-[acp] + NADPH + H+ <-> a cis,cis-delta5,17-3-hydroxyC36:2[acp] + NADP+  (cytosol)
   Genes: G185E-5667

699. _RXN1G_464
   a cis,cis-delta5,17-3-hydroxyC36:2[acp] <-> a trans-delta2-cis,cis-5,17-C36:3-[acp] + H2O  (cytosol)
   Genes: G185E-4778 or G185E-4777

700. _RXN1G_193
   a trans-delta2-cis,cis-5,17-C36:3-[acp] + NADH + H+ <-> a cis,cis-delta5,17-C36:2-[acp] + NAD+  (cytosol)
   Genes: G185E-5668

701. _RXN1G_262
   a cis,cis-delta7,19-3-oxo-C38:2-[acp] + NADPH + H+ <-> a cis,cis-delta7,19-3-hydroxyC38:2-[acp] + NADP+  (cytosol)
   Genes: G185E-5667

702. _RXN1G_308
   a cis,cis-delta7,19-3-hydroxyC38:2-[acp] <-> a trans-delta2-cis-cis-delta7-19-C38:3-[acp] + H2O  (cytosol)
   Genes: G185E-4778 or G185E-4777

703. _RXN1G_339
   a trans-delta2-cis-cis-delta7-19-C38:3-[acp] + NADH + H+ <-> a cis,cis-delta7,19-C38:2-[acp] + NAD+  (cytosol)
   Genes: G185E-5668

704. _RXN1G_252
   a cis,cis-delta9,21-3-oxo-C40:2-[acp] + NADPH + H+ <-> a cis,cis-delta 9,21-3-hydroxy C40:2-[acyl-carrier-protein] + NADP+  (cytosol)
   Genes: G185E-5667

705. _RXN1G_309
   a cis,cis-delta 9,21-3-hydroxy C40:2-[acyl-carrier-protein] <-> a trans-delta2-cis,cis-9,21-C40:3-[acp] + H2O  (cytosol)
   Genes: G185E-4778 or G185E-4777

706. _RXN1G_509
   a trans-delta2-cis,cis-9,21-C40:3-[acp] + NADH + H+ <-> a cis,cis-delta9,21-C40:2-[acp] + NAD+  (cytosol)
   Genes: G185E-5668

707. _RXN1G_637
   a cis,cis-delta11,23-3-oxo-C42:2-[acp] + NADPH + H+ <-> a cis,cis-delta 11,23-3-hydroxy C42:2-[acyl-carrier-protein] + NADP+  (cytosol)
   Genes: G185E-5667

708. _RXN1G_127
   a cis,cis-delta 11,23-3-hydroxy C42:2-[acyl-carrier-protein] <-> a trans-delta2-cis,cis-delta11,23-C42:3-[acp] + H2O  (cytosol)
   Genes: G185E-4778 or G185E-4777

709. _RXN1G_196
   a trans-delta2-cis,cis-delta11,23-C42:3-[acp] + NADH + H+ <-> a cis,cis-delta11,23-C42:2-[acp] + NAD+  (cytosol)
   Genes: G185E-5668

710. _RXN1G_203
   a cis,cis-delta13,25-3-oxo-C44:2-[acp] + NADPH + H+ <-> a cis,cis 13,25-3-hydroxy C44:2-[acyl-carrier-protein] + NADP+  (cytosol)
   Genes: G185E-5667

711. _RXN1G_294
   a cis,cis 13,25-3-hydroxy C44:2-[acyl-carrier-protein] <-> a trans-delta2-cis,cis-delta13,25-C44:3-[acp] + H2O  (cytosol)
   Genes: G185E-4778 or G185E-4777

712. _RXN1G_337
   a trans-delta2-cis,cis-delta13,25-C44:3-[acp] + NADH + H+ <-> a cis,cis-delta13,25-C44:2-[acp] + NAD+  (cytosol)
   Genes: G185E-5668

713. _RXN1G_481
   a cis,cis-delta15,27-3-oxo-C46:2-[acp] + NADPH + H+ <-> a cis,cis-delta15,27-3-hydroxyC46:2-[acp] + NADP+  (cytosol)
   Genes: G185E-5667

714. _RXN1G_554
   a cis,cis-delta15,27-3-hydroxyC46:2-[acp] <-> a trans-delta2-cis,cis-delta15,27-C46:3-[acp] + H2O  (cytosol)
   Genes: G185E-4779 or G185E-4778

715. _RXN1G_607
   a trans-delta2-cis,cis-delta15,27-C46:3-[acp] + NADH + H+ <-> a cis,cis-delta15,27-C46:2-[acp] + NAD+  (cytosol)
   Genes: G185E-5668

716. _RXN1G_717
   a cis,cis-delta17,29-3-oxo-C48:2-[acp] + NADPH + H+ <-> a cis,cis-delta 17,29-3-hydroxy C48:2-[acyl-carrier-protein] + NADP+  (cytosol)
   Genes: G185E-5667

717. _RXN1G_760
   a cis,cis-delta 17,29-3-hydroxy C48:2-[acyl-carrier-protein] <-> a trans-delta2-cis,cis-delta17,29-C48:3-[acp] + H2O  (cytosol)
   Genes: G185E-4779 or G185E-4778

718. _RXN1G_820
   a trans-delta2-cis,cis-delta17,29-C48:3-[acp] + NADH + H+ <-> a cis,cis-delta17,29-C48:2-[acp] + NAD+  (cytosol)
   Genes: G185E-5668

719. _RXN1G_951
   a cis,cis-delta19,31-3-oxo-C50:2-[acp] + NADPH + H+ <-> a cis,cis-delta19,31-3-hydroxyC50:2-[acp] + NADP+  (cytosol)
   Genes: G185E-5667

720. _RXN1G_1004
   a cis,cis-delta19,31-3-hydroxyC50:2-[acp] <-> a trans-delta2-cis,cis-delta19,31-C50:3-[acp] + H2O  (cytosol)
   Genes: G185E-4779 or G185E-4778

721. _RXN1G_1057
   a trans-delta2-cis,cis-delta19,31-C50:3-[acp] + NADH + H+ <-> a cis,cis-delta19,31-C50:2-[acp] + NAD+  (cytosol)
   Genes: G185E-5668

722. _RXN1G_182
   a cis,cis-delta5,23-3-oxo-C42:2-[acp] + NADPH + H+ <-> a cis,cis-delta5,23-3-hydroxyC42:2-[acp] + NADP+  (cytosol)
   Genes: G185E-5667

723. _RXN1G_214
   a cis,cis-delta5,23-3-hydroxyC42:2-[acp] <-> a trans-delta2-cis,cis-delta5,23-C42:3-[acp] + H2O  (cytosol)
   Genes: G185E-4778 or G185E-4777

724. _RXN1G_248
   a trans-delta2-cis,cis-delta5,23-C42:3-[acp] + NADH + H+ <-> a cis,cis-delta5,23-C42:2-[acp] + NAD+  (cytosol)
   Genes: G185E-5668

725. _RXN1G_384
   a cis,cis-delta7,25-3-oxo-C44:2-[acp] + NADPH + H+ <-> a cis,cis-delta7,25-3-hydroxyC44:2-[acp] + NADP+  (cytosol)
   Genes: G185E-5667

726. _RXN1G_425
   a cis,cis-delta7,25-3-hydroxyC44:2-[acp] <-> a trans-delta2-cis,cis-delta7,25-C44:3-[acp] + H2O  (cytosol)
   Genes: G185E-4778 or G185E-4777

727. _RXN1G_468
   a trans-delta2-cis,cis-delta7,25-C44:3-[acp] + NADH + H+ <-> a cis,cis-delta7,25-C44:2-[acp] + NAD+  (cytosol)
   Genes: G185E-5668

728. _RXN1G_613
   a cis,cis-delta9,27-3-oxo-C46:2-[acp] + NADPH + H+ <-> a cis,cis-delta9,27-3-hydroxyC46:2-[acp] + NADP+  (cytosol)
   Genes: G185E-5667

729. _RXN1G_645
   a cis,cis-delta9,27-3-hydroxyC46:2-[acp] <-> a trans-delta2-cis,cis-delta9,27-C46:3-[acp] + H2O  (cytosol)
   Genes: G185E-4779 or G185E-4778

730. _RXN1G_686
   a trans-delta2-cis,cis-delta9,27-C46:3-[acp] + NADH + H+ <-> a cis,cis-delta9,27-C46:2-[acp] + NAD+  (cytosol)
   Genes: G185E-5668

731. _RXN1G_853
   a cis,cis-delta11,29-3-oxo-C48:2-[acp] + NADPH + H+ <-> a cis,cis-delta 11,29-3-hydroxy C48:2-[acyl-carrier-protein] + NADP+  (cytosol)
   Genes: G185E-5667

732. _RXN1G_884
   a cis,cis-delta 11,29-3-hydroxy C48:2-[acyl-carrier-protein] <-> a trans-delta2-cis,cis-delta11,29-C48:3-[acp] + H2O  (cytosol)
   Genes: G185E-4779 or G185E-4778

733. _RXN1G_915
   a trans-delta2-cis,cis-delta11,29-C48:3-[acp] + NADH + H+ <-> a cis,cis-delta11,29-C48:2-[acp] + NAD+  (cytosol)
   Genes: G185E-5668

734. _RXN1G_1050
   a cis,cis-delta13,31-3-oxo-C50:2-[acp] + NADPH + H+ <-> a cis,cis-delta 13,31-3-hydroxy C50:2-[acyl-carrier-protein] + NADP+  (cytosol)
   Genes: G185E-5667

735. _RXN1G_1081
   a cis,cis-delta 13,31-3-hydroxy C50:2-[acyl-carrier-protein] <-> a trans-delta2-cis,cis-delta13,31-C50:3-[acp] + H2O  (cytosol)
   Genes: G185E-4779 or G185E-4778

736. _RXN1G_1117
   a trans-delta2-cis,cis-delta13,31-C50:3-[acp] + NADH + H+ <-> a cis,cis-delta13,31-C50:2-[acp] + NAD+  (cytosol)
   Genes: G185E-5668

737. _RXN1G_1247
   a cis,cis-delta15,33-3-oxo-C52:2-[acp] + NADPH + H+ <-> a cis,cis-delta 15,33-3-hydroxy-C52:2-[acyl-carrier-protein] + NADP+  (cytosol)
   Genes: G185E-5667

738. _RXN1G_1278
   a cis,cis-delta 15,33-3-hydroxy-C52:2-[acyl-carrier-protein] <-> a trans-delta2-cis,cis-delta15,33-C52:3-[acp] + H2O  (cytosol)
   Genes: G185E-4779 or G185E-4778

739. _RXN1G_1325
   a trans-delta2-cis,cis-delta15,33-C52:3-[acp] + NADH + H+ <-> a cis,cis-delta15,33-C52:2-[acp] + NAD+  (cytosol)
   Genes: G185E-5668

740. _RXN1G_409
   a cis,cis-delta19,37-3-oxo-C56:2-[acp] + NADPH + H+ <-> a cis,cis-delta 19,37-3-hydroxy-C56:2-[acyl-carrier-protein] + NADP+  (cytosol)
   Genes: G185E-5667

741. _RXN1G_440
   a cis,cis-delta 19,37-3-hydroxy-C56:2-[acyl-carrier-protein] <-> a trans-delta2-cis,cis-delta19,37-C56:3-[acp] + H2O  (cytosol)
   Genes: G185E-4779 or G185E-4778

742. _RXN1G_471
   a trans-delta2-cis,cis-delta19,37-C56:3-[acp] + NADH + H+ <-> a cis,cis-delta19-37-C56:2-[acp] + NAD+  (cytosol)
   Genes: G185E-5668

743. _RXN1G_617
   a cis,cis-delta21,39-3-oxo-C58:2-[acp] + NADPH + H+ <-> a cis,cis-delta-21,39-3-hydroxy-C58:2-[acyl-carrier-protein] + NADP+  (cytosol)
   Genes: G185E-5667

744. _RXN1G_648
   a cis,cis-delta-21,39-3-hydroxy-C58:2-[acyl-carrier-protein] <-> a trans-delta2-cis,cis-delta21,39-C58:3-[acp] + H2O  (cytosol)
   Genes: G185E-4779 or G185E-4778

745. _RXN1G_679
   a trans-delta2-cis,cis-delta21,39-C58:3-[acp] + NADH + H+ <-> a cis,cis-delta21,39-C58:2-[acp] + NAD+  (cytosol)
   Genes: G185E-5668

746. _RXN0_2142
   a (5Z)-3-oxo-dodec-5-enoyl-[acp] + NADPH + H+ <-> a (3R)-hydroxy cis delta5-dodecenoyl-[acp] + NADP+  (cytosol)
   Genes: EG11318

747. _RXN0_2144
   a (3R)-hydroxy cis delta5-dodecenoyl-[acp] <-> H2O + Trans-D3-cis-D5-dodecenoyl-ACPs  (cytosol)
   Genes: EG11284

748. _RXN0_2145
   Trans-D3-cis-D5-dodecenoyl-ACPs + NADH + H+ <-> NAD+ + Cis-dodec-5-enoyl-[acyl-carrier protein] (n-C12:1)  (cytosol)
   Genes: EG11528

749. _RXN_10462
   Acyl-[acyl-carrier protein] + Glycerol 3-phosphate -> 1 Acyl sn glycerol 3 phosphate + Acyl carrier protein  (cytosol)
   Genes: AT1G32200 or HS04350 or EG10740

750. _QUINOLINATE_SYNTHA_RXN
   Dihydroxyacetone phosphate + Iminoaspartate -> Phosphate + Quinolinate + 2 H2O  (cytosol)
   Genes: AT5G50210 or EG10630

751. _QUINOPRIBOTRANS_RXN
   2 H+ + 5-Phospho-alpha-D-ribose 1-diphosphate + Quinolinate -> CO2 + Nicotinate D-ribonucleotide + Diphosphate  (cytosol)
   Genes: YFR047C or G-9689 or G-9690 or AT2G01350 or HS02508 or EG11546

752. _RXN_2902
   Malonate semialdehyde + CoA + NAD+ -> Acetyl-CoA + CO2 + NADH  (cytosol)
   Genes: BSU39760 or G-43704

753. _RXN0_6512
   3-oxo-5,6-dehydrosuberyl-CoA + CoA <-> (E)-3,4-dehydroadipoyl-CoA + Acetyl-CoA  (cytosol)
   Genes: G-12263 or HS00752 or YIL160C or G6718

754. _RXN_3641
   3-Oxoadipyl-CoA + CoA <-> Succinyl-CoA + Acetyl-CoA  (cytosol)
   Genes: G-2292 or G-9823 or G-12263 or G6718

755. _HOMOSERINE_O_ACETYLTRANSFERASE_RXN
   L-Homoserine + Acetyl-CoA <-> O Acetyl L homoserine + CoA  (cytosol)
   Genes: YNL277W or G-7084 or G-7144 or G-15490

756. _ACETYLHOMOSER_CYS_RXN
   O Acetyl L homoserine + Hydrogen sulfide -> H+ + L-Homocysteine + Acetate  (cytosol)
   Genes: YLR303W or G-7085 or G18NG-10215

757. _SERINE_O_ACETTRAN_RXN
   L-Serine + Acetyl-CoA <-> O-Acetyl-L-serine + CoA  (cytosol)
   Genes: AT3G13110 or AT1G55920 or AT5G56760 or G-16007 or EG10187

758. _ACSERLY_RXN
   O-Acetyl-L-serine + Hydrogen sulfide -> L-Cysteine + Acetate + H+  (cytosol)
   Genes: AT4G14880 or AT2G43750 or AT3G59760 or G-16008 or G-58359 or EG10193 or EG10192

759. _CYSTEINE__TRNA_LIGASE_RXN
   TRNA(Cys) + L-Cysteine + ATP <-> L-Cysteinyl-tRNA(Cys) + Diphosphate + AMP  (cytosol)
   Genes: EG10196

760. _RXN_12588
   Unsulfurated-Sulfur-Acceptors + L-Cysteine -> L-Alanine + S-sulfanyl-[sulfur acceptor]  (cytosol)
   Genes: G6906 or G3O-29283 or BSU29590 or HS01304 or G7325

761. _SUCCCOASYN_RXN
   Succinate + CoA + ATP <-> Succinyl-CoA + ADP + Phosphate  (cytosol)
   Genes: G-10133 or G-10132 or G-10138 or G-10137 or HS08877 or HS06116 or G185E-5106 or G185E-5107 or G-18025 or G-18026 or EG10981 or EG10982

762. _5_AMINOLEVULINIC_ACID_SYNTHASE_RXN
   H+ + Glycine + Succinyl-CoA -> CO2 + CoA + 5-Amino-4-oxopentanoate  (cytosol)
   Genes: G-9025 or G-10074 or HS08311 or HS00424 or G-34494

763. _RXN_10085
   Succinyl-CoA + 4-Methyl-3-oxoadipate -> Succinate + 4-methyl-3-ketoadipyl-CoA  (cytosol)

764. _RXN_10086
   4-methyl-3-ketoadipyl-CoA + CoA -> (2S)-methylsuccinyl-CoA + Acetyl-CoA  (cytosol)

765. _3_OXOADIPATE_COA_TRANSFERASE_RXN
   Succinyl-CoA + 3-Oxoadipate -> Succinate + 3-Oxoadipyl-CoA  (cytosol)
   Genes: G-2291 or G-2290

766. _RXN0_2044
   (3S)-3-Hydroxyadipyl-CoA + NAD+ <-> H+ + 3-Oxoadipyl-CoA + NADH  (cytosol)
   Genes: G6716

767. _RXN_2425
   (E)-3,4-dehydroadipoyl-CoA + H2O <-> (3S)-3-Hydroxyadipyl-CoA  (cytosol)
   Genes: G-12264

768. _PHOSPHASERSYN_RXN
   CDP-diacylglycerol(2-) + L-Serine <-> CMP + Phosphatidylserine + H+  (cytosol)
   Genes: G-9858 or G-11081 or EG10781

769. _PHOSPHASERDECARB_RXN
   Phosphatidylserine + H+ <-> L-1-PHOSPHATIDYL-ETHANOLAMINE + CO2  (cytosol)
   Genes: HS01985 or AT5G57190 or AT4G25970 or AT4G16700 or EG10775

770. _RXN_12195
   H2O + CTP -> H+ + Phosphate + CDP  (cytosol)
   Genes: HS06064 or G-15527

771. _CDPREDUCT_RXN
   CDP + Reduced thioredoxin -> DCDP + Oxidized thioredoxin + H2O  (cytosol)
   Genes: G-12120 or G-12124 or G-12125 or HS10398 or HS09541 or AT3G23580 or AT2G21790 or YER070W or YGR180C or YJL026W or EG10661 or EG10660

772. _1848_RXN
   3'-Phosphoadenylyl sulfate + Reduced thioredoxin <-> Adenosine 3',5'-bisphosphate + Oxidized thioredoxin + 2 H+ + Sulfite  (cytosol)
   Genes: YPR167C or EG10189

773. _325_BISPHOSPHATE_NUCLEOTIDASE_RXN
   Adenosine 3',5'-bisphosphate + H2O -> Phosphate + AMP  (cytosol)
   Genes: EG10043

774. _THIOREDOXIN_REDUCT_NADPH_RXN
   Oxidized thioredoxin + NADPH + H+ -> Reduced thioredoxin + NADP+  (cytosol)
   Genes: G-195 or G-11627 or EG11032

775. _UDPREDUCT_RXN
   UDP + Reduced thioredoxin -> DUDP + Oxidized thioredoxin + H2O  (cytosol)
   Genes: HS10398 or HS09541 or AT3G23580 or AT2G21790 or YER070W or YGR180C or YJL026W or EG10661 or EG10660

776. _ADPREDUCT_RXN
   ADP + Reduced thioredoxin -> DADP + Oxidized thioredoxin + H2O  (cytosol)
   Genes: HS10398 or HS09541 or AT3G23580 or AT2G21790 or YER070W or YGR180C or YJL026W or EG10661 or EG10660

777. _RXN0_747
   ADP + Reduced-NrdH-Proteins <-> DADP + Oxidized-NrdH-Proteins + H2O  (cytosol)
   Genes: G-10550 or G-10551 or EG12381 or EG20257

778. _RXN0_748
   GDP + Reduced-NrdH-Proteins <-> DGDP + Oxidized-NrdH-Proteins + H2O  (cytosol)
   Genes: G-10550 or G-10551 or EG12381 or EG20257

779. _GDPREDUCT_RXN
   GDP + Reduced thioredoxin -> DGDP + Oxidized thioredoxin + H2O  (cytosol)
   Genes: HS10398 or HS09541 or AT3G23580 or AT2G21790 or YER070W or YGR180C or YJL026W or EG10661 or EG10660

780. _SULFITE_REDUCT_RXN
   3 NADPH + 5 H+ + Sulfite <-> Hydrogen sulfide + 3 NADP+ + 3 H2O  (cytosol)
   Genes: YJR137C or YFR030W or EG10190 or EG10191

781. _CDPKIN_RXN
   CDP + ATP -> CTP + ADP  (cytosol)
   Genes: HS04463 or HS00300 or AT4G09320 or YKL067W or EG10650 or EG10032

782. _BM_RNA
   4.13333e-05 ATP + 6.75257e-05 UTP + 6.78765e-05 CTP + 8.75243e-05 GTP -> RNA  (cytosol)

783. _RXN_11832
   ATP + CMP <-> ADP + CDP  (cytosol)
   Genes: G-180 or HS08663 or AT5G26667 or YKL024C or EG11265

784. _PDXJ_RXN
   1-Amino-3-(phosphohydroxy)propan-2-one + 1-deoxy-D-xylulose 5-phosphate -> H+ + Pyridoxine 5'-phosphate + Phosphate + 2 H2O  (cytosol)
   Genes: EG10693

785. _PNPOXI_RXN
   O2 + Pyridoxine 5'-phosphate -> Hydrogen peroxide + Pyridoxal 5'-phosphate  (cytosol)
   Genes: G-15540 or YBR035C or HS03105 or EG11487

786. _H2PTEROATESYNTH_RXN
   6-hydroxymethyl-dihydropterin pyrophosphate + 4-Aminobenzoate -> 4-{[(2-amino-4-oxo-3,4,7,8-tetrahydropteridin-6-yl)methyl]amino}benzoate + Diphosphate  (cytosol)
   Genes: G-6819 or G-34502 or EG50011

787. _PRPPAMIDOTRANS_RXN
   5-Phospho-alpha-D-ribose 1-diphosphate + L-Glutamine + H2O -> 5-Phospho-beta-D-ribosylamine + Diphosphate + L-Glutamate  (cytosol)
   Genes: YMR300C or HS05157 or EG10794

788. _GLYRIBONUCSYN_RXN
   5-Phospho-beta-D-ribosylamine + ATP + Glycine <-> H+ + ADP + Phosphate + N1-(5-Phospho-D-ribosyl)glycinamide  (cytosol)
   Genes: YGL234W or HS08358 or EG10792

789. _GLUTAMINE__TRNA_LIGASE_RXN
   TRNA(Gln) + L-Glutamine + ATP <-> L-Glutaminyl-tRNA(Gln) + Diphosphate + AMP  (cytosol)
   Genes: G-10742 or EG10390

790. _RXN_19342
   cob(II)inamide + a <-> [corrinoid adenosyltranferase]-cob(II)inamide  (cytosol)
   Genes: G-10061 or G-11346

791. _RXN_19338
   2 [corrinoid adenosyltranferase]-cob(II)inamide + FADH2 <-> 2 [corrinoid adenosyltranferase]-cob(I)inamide + FAD + 2 H+  (cytosol)
   Genes: G-10061 or G-11346

792. _RXN_19343
   2 ATP + 2 [corrinoid adenosyltranferase]-cob(I)inamide -> 2 5'-deoxy-5'-adenosylcobinamide + 2 a + 2 Inorganic triphosphate  (cytosol)
   Genes: G-10061 or G-11346

793. _ASPARTATEKIN_RXN
   1-deoxy-1-(N6-lysino)-D-fructose + ATP -> 4-Phospho-L-aspartate + ADP  (cytosol)
   Genes: G-55014 or G-4962 or G-4961 or G-5062 or G-5061 or G-5063 or AT3G02020 or G-58240 or BSU16760 or EG10590 or EG10998 or EG10550

794. _ASPARTATE_SEMIALDEHYDE_DEHYDROGENASE_RXN
   4-Phospho-L-aspartate + NADPH + H+ <-> L-Aspartate 4-semialdehyde + Phosphate + NADP+  (cytosol)
   Genes: G-55013 or G-5064 or AT1G14810 or G-12137 or G-58241 or EG10088

795. _RXN_11565
   L-Aspartate 4-semialdehyde + 1,3-DIAMINOPROPANE + NADPH + H+ -> (2S)-2-ammonio-4-[(3-ammoniopropyl)ammonio]butanoate + NADP+ + H2O  (cytosol)
   Genes: G-12133 or G-55123

796. _RXN_9380
   H+ + (2S)-2-ammonio-4-[(3-ammoniopropyl)ammonio]butanoate -> 1,7-diamino-4-azaheptane + CO2  (cytosol)
   Genes: G-10629 or G-12134 or G-12136

797. _HOMOSERDEHYDROG_RXN
   L-Aspartate 4-semialdehyde + NADH + H+ <-> L-Homoserine + NAD+  (cytosol)
   Genes: EG10590 or EG10998

798. _HOMOSERKIN_RXN
   L-Homoserine + ATP -> H+ + O-Phospho-L-homoserine + ADP  (cytosol)
   Genes: G-80660 or G-1361 or G-11197 or EG10999

799. _THRESYN_RXN
   O-Phospho-L-homoserine + H2O -> Phosphate + L-Threonine  (cytosol)
   Genes: G-11198 or EG11000

800. _RXN_15122
   L-Threonine -> (2Z)-2-aminobut-2-enoic acid + H2O + H+  (cytosol)
   Genes: HS05952 or HS06616 or EG10990 or EG10493

801. _RXN_15121
   (2Z)-2-aminobut-2-enoic acid -> 2-iminiobutanoate  (cytosol)
   Genes: HS05952 or HS06616 or EG10990 or EG10493 or G-44600 or G-6564 or YAL012W or EG10582 or HS04050

802. _RXN_15123
   2-iminiobutanoate + H2O + H+ -> 2-Oxobutanoate + Ammonia  (cytosol)
   Genes: STM4458

803. _THREONINE__TRNA_LIGASE_RXN
   TRNA(Thr) + L-Threonine + ATP <-> L-Threonyl-tRNA(Thr) + Diphosphate + AMP  (cytosol)
   Genes: EG11001

804. _RXN_8626
   L-Threonine + ATP <-> L-Threonine O-3-phosphate + ADP + H+  (cytosol)
   Genes: G-80557 or G-80556 or G-10070

805. _41181_RXN
   L-Threonine O-3-phosphate + H+ -> D-1-Aminopropan-2-ol O-phosphate + CO2  (cytosol)
   Genes: G-9854 or G-500 or G-80556

806. _L_ASPARTATE_OXID_RXN
   1-deoxy-1-(N6-lysino)-D-fructose + O2 -> H+ + Iminoaspartate + Hydrogen peroxide  (cytosol)
   Genes: AT5G14760 or EG10631

807. _ASPARTATE__TRNA_LIGASE_RXN
   TRNA(Asp) + 1-deoxy-1-(N6-lysino)-D-fructose + ATP <-> L-Aspartyl-tRNA(Asp) + Diphosphate + AMP  (cytosol)
   Genes: G-10740 or G-10741 or EG10097

808. _ASPDECARBOX_RXN
   H+ + 1-deoxy-1-(N6-lysino)-D-fructose -> Beta-Alanine + CO2  (cytosol)
   Genes: G-9457 or EG11747

809. _ASNSYNA_RXN
   ATP + 1-deoxy-1-(N6-lysino)-D-fructose + Ammonia <-> Diphosphate + AMP + L-Asparagine + H+  (cytosol)
   Genes: EG10092 or EG10091

810. _ASPARAGINE__TRNA_LIGASE_RXN
   TRNA(Asn) + L-Asparagine + ATP <-> L-Asparaginyl-tRNA(Asn) + Diphosphate + AMP  (cytosol)
   Genes: G-10743 or EG10094

811. _ASPARTATE_RACEMASE_RXN
   1-deoxy-1-(N6-lysino)-D-fructose <-> Asp D  (cytosol)
   Genes: G-11869

812. _PHENYLALANINE__TRNA_LIGASE_RXN
   TRNA(Phe) + L-Phenylalanine + ATP <-> L-Phenylalanyl-tRNA(Phe) + Diphosphate + AMP  (cytosol)
   Genes: EG10710 or EG10709

813. _VALINE__TRNA_LIGASE_RXN
   TRNA(Val) + L-Valine + ATP <-> L-Valyl-tRNA(Val) + Diphosphate + AMP  (cytosol)
   Genes: EG11067

814. _4_HYDROXYPHENYLPYRUVATE_DIOXYGENASE_RXN
   3-(4-Hydroxyphenyl)pyruvate + O2 -> CO2 + Homogentisate  (cytosol)
   Genes: G-2326 or G-9316 or G-10608

815. _HOMOGENTISATE_12_DIOXYGENASE_RXN
   O2 + Homogentisate -> H+ + 4 Maleylacetoacetate  (cytosol)
   Genes: HS03728 or G-9320 or G-9323

816. _MALEYLACETOACETATE_ISOMERASE_RXN
   4 Maleylacetoacetate <-> 4 Fumarylacetoacetate  (cytosol)
   Genes: HS02114 or G-9327

817. _FUMARYLACETOACETASE_RXN
   H2O + 4 Fumarylacetoacetate -> H+ + Fumarate + Acetoacetate  (cytosol)
   Genes: G-9329 or HS02536

818. _RXN_13179
   O-Phospho-4-hydroxy-L-threonine + NAD+ <-> 1-Amino-3-(phosphohydroxy)propan-2-one + CO2 + NADH  (cytosol)
   Genes: EG10691

819. _41186_RXN
   H+ + L-2,4-Diaminobutanoate -> 1,3-DIAMINOPROPANE + CO2  (cytosol)
   Genes: G-11912 or G-9 or G-12135 or G-58272

820. _RXN_13202
   Ammonia + 2 ATP + Bicarbonate -> 2 ADP + Carbamoyl phosphate + 2 H+ + Phosphate  (cytosol)
   Genes: HS00415

821. _RXN1G_4355
   ATP + 3'-phosphoadenosine 5'-{3-[(3R)-3-hydroxy-2,2-dimethyl-4-oxo-4-{[3-({2-[(hexacosanoyl)sulfanyl]ethyl}amino)-3-oxopropyl]amino}butyl] dihydrogen diphosphate} + Bicarbonate <-> 2-carboxyhexacosanoyl-CoA + ADP + Phosphate + H+  (cytosol)
   Genes: G185E-8095 or G185E-7554

822. _PROPIONYL_COA_CARBOXY_RXN
   ATP + Propanoyl-CoA + Bicarbonate -> H+ + (S)-Methylmalonyl-CoA + Phosphate + ADP  (cytosol)
   Genes: G-6602 or G-6601 or G-10361 or G-10360 or G-10369 or G-10368 or G-10367 or G-10474 or G-10475 or G-10476 or G-12553 or G-15070 or G-15071 or HS03736 or HS10893

823. _BIOTIN_CARBOXYL_RXN
   a [biotin carboxyl-carrier-protein dimer]-N6-biotinyl-L-lysine + Bicarbonate + ATP -> Phosphate + a [carboxyl-carrier protein dimer]-N6-carboxybiotinyl-L-lysine + ADP + H+  (cytosol)
   Genes: HS05598 or HS01211 or G-10369 or G-10368 or G-10367 or G-15076 or G-10474 or G-10475 or G-10476 or AT5G35360 or EG10276

824. _RXN0_5224
   Bicarbonate + H+ <-> CO2 + H2O  (cytosol)
   Genes: G-11111 or AT3G01500 or G-43870 or G-43871 or HS05785 or TX72_RS11470 or TX72_RS09430 or TX72_RS01030 or TX72_RS11455 or TX72_RS11460 or TX72_RS11590 or TX72_RS11465 or TX72_RS01040 or TX72_RS01035 or TX72_RS07640 or TX72_RS11390 or TX72_RS10380 or TX72_RS11185 or TX72_RS08620 or TX72_RS08625 or TX72_RS08615 or EG10176 or EG12319

825. _RXN_10622
   Cyclic de-hypoxanthine futalosine <-> 1,4-dihydroxy-6-naphthoate + entidad molecular  (cytosol)
   Genes: G-11333 or G-17742

826. _RXN_10623
   H+ + All-trans-Octaprenyl diphosphate + 1,4-dihydroxy-6-naphthoate -> 2-Demethylmenaquinol 8 + Diphosphate + CO2  (cytosol)

827. _RXN1G_72
   a cis-delta5-3-oxo-C24:1-[acp] + NADPH + H+ <-> a cis-delta5-3-hydroxyC24:1-[acp] + NADP+  (cytosol)
   Genes: G185E-5667

828. _RXN1G_27
   a cis-delta5-3-hydroxyC24:1-[acp] <-> a trans-delta2-cis-delta5-C24:2-[acp] + H2O  (cytosol)
   Genes: G185E-4778 or G185E-4777

829. _RXN1G_171
   a trans-delta2-cis-delta5-C24:2-[acp] + NADH + H+ <-> a cis-delta5-C24:1-[acp] + NAD+  (cytosol)
   Genes: G185E-5668

830. _RXN1G_488
   a trans-docos-2-enoyl-[acp] + NADH + H+ <-> Behenoyl-ACPs + NAD+  (cytosol)
   Genes: G185E-6762

831. _RXN1G_499
   Behenoyl-ACPs + Malonyl-CoA + H+ <-> 3-oxo-lignoceroyl-ACPs + CO2 + CoA  (cytosol)
   Genes: G185E-6762

832. _RXN1G_508
   3-oxo-lignoceroyl-ACPs + NADPH + H+ <-> R-3-hydroxylignoceroyl-ACPs + NADP+  (cytosol)
   Genes: G185E-6762

833. _RXN1G_517
   R-3-hydroxylignoceroyl-ACPs <-> a trans-tetracos-2-enoyl-[acp] + H2O  (cytosol)
   Genes: G185E-6762

834. _RXN1G_526
   a trans-tetracos-2-enoyl-[acp] + NADH + H+ <-> Lignoceroyl-ACPs + NAD+  (cytosol)
   Genes: G185E-6762

835. _RXN_16380
   Octadecanoate (n-C18:0) + CoA + ATP <-> Stearoyl-CoA (n-C18:0CoA) + AMP + Diphosphate  (cytosol)

836. _BM_FAME
   1.5e-06 Octadecanoate (n-C18:0) -> FAME  (cytosol)

837. _LIPIDXSYNTHESIS_RXN
   H2O + UDP-2,3-bis(3-hydroxytetradecanoyl)glucosamine -> 2 H+ + 2,3-Bis(3-hydroxytetradecanoyl)-beta-D-glucosaminyl 1-phosphate + UMP  (cytosol)
   Genes: G-55034 or G-55035 or EG12666

838. _LIPIDADISACCHARIDESYNTH_RXN
   2,3-Bis(3-hydroxytetradecanoyl)-beta-D-glucosaminyl 1-phosphate + UDP-2,3-bis(3-hydroxytetradecanoyl)glucosamine <-> H+ + Lipid A Disaccharide + UDP  (cytosol)
   Genes: EG10546

839. _TETRAACYLDISACC4KIN_RXN
   Lipid A Disaccharide + ATP <-> H+ + 2,3,2'3'-Tetrakis(beta-hydroxymyristoyl)-D-glucosaminyl-1,6-beta-D-glucosamine 1,4'-bisphosphate + ADP  (cytosol)
   Genes: EG11409

840. _UDPACYLGLCNACDEACETYL_RXN
   UDP-3-O-(3-hydroxytetradecanoyl)-N-acetylglucosamine + H2O -> UDP-3-O-[(3R)-3-hydroxytetradecanoyl]-alpha-D-glucosamine + Acetate  (cytosol)
   Genes: EG10265

841. _SAMDECARB_RXN
   (S)-S-adenosyl-L-methionine + H+ -> CO2 + S-Adenosylmethioninamine  (cytosol)
   Genes: G-8991 or HS04667 or YOL052C or EG10962

842. _R321_RXN
   Precorrin 3 A + O2 + NADH + H+ <-> Precorrin 3B + H2O + NAD+  (cytosol)
   Genes: G-510 or G-11340

843. _RXN1G_3667
   a trans-delta20-39-oxo-40-methyl-C60:1-[acp] <-> a trans-keto-C61-meroacyl-[acp]  (cytosol)
   Genes: G185E-4635

844. _12153_RXN
   4-Hydroxyphenylacetaldehyde + NAD+ + H2O -> 2 H+ + NADH + 4 Hydroxyphenylacetic acid  (cytosol)
   Genes: G-17925

845. _RXN_8505
   4 Hydroxyphenylacetic acid + O2 + FADH2 -> H+ + 3-4-Dihydroxyphenylacetate + H2O + FAD  (cytosol)
   Genes: G-2001

846. _RXN0_6710
   5-phosphonato-alpha-D-ribose cyclic-1,2-phosphate + H2O -> H+ + 1,5-di-O-phosphonato-alpha-D-ribofuranose  (cytosol)
   Genes: G-44622 or EG10725

847. _PHOSPHORIBOKINASE_RXN
   D-Ribose 5-phosphate + ATP <-> ADP + 1,5-di-O-phosphonato-alpha-D-ribofuranose + H+  (cytosol)

848. _RXN_16204
   P-Cresol + 2 Azurinox + H2O <-> 4-Hydroxy-benzyl alcohol + 2 H+ + 2 Azurinred  (cytosol)
   Genes: G-44167 or G-44168

849. _RXN_16205
   4-Hydroxy-benzyl alcohol + 2 Azurinox <-> 4-Hydroxybenzaldehyde + 2 H+ + 2 Azurinred  (cytosol)
   Genes: G-44167 or G-44168

850. _HYDROXYBENZALDEHYDE_OXIDATION_NADP_RXN
   4-Hydroxybenzaldehyde + NADP+ + H2O -> 4-Hydroxybenzoate + NADPH + 2 H+  (cytosol)
   Genes: G-1725 or G-44179

851. _RXN_9222
   All-trans-Heptaprenyl diphosphate + 4-Hydroxybenzoate -> 3-[(2E,6E,10E,14E,18E,22E)-3,7,11,15,19,23,27-heptamethyloctacosa-2,6,10,14,18,22,26-heptaen-1-yl]-4-hydroxybenzoic acid + Diphosphate  (cytosol)

852. _RXN_9223
   H+ + 3-[(2E,6E,10E,14E,18E,22E)-3,7,11,15,19,23,27-heptamethyloctacosa-2,6,10,14,18,22,26-heptaen-1-yl]-4-hydroxybenzoic acid -> 2-[(2E,6E,10E,14E,18E,22E)-3,7,11,15,19,23,27-heptamethyloctacosa-2,6,10,14,18,22,26-heptaen-1-yl]phenol + CO2  (cytosol)

853. _RXN_9224
   2-[(2E,6E,10E,14E,18E,22E)-3,7,11,15,19,23,27-heptamethyloctacosa-2,6,10,14,18,22,26-heptaen-1-yl]phenol + O2 + NADPH + H+ -> 2-heptaprenyl-6-hydroxyphenol + H2O + NADP+  (cytosol)

854. _25139_RXN
   (2E,6E,10E,14E,18E,22E,26E,30E)-3,7,11,15,19,23,27,31,35-nonamethylhexatriaconta-2,6,10,14,18,22,26,30,34-nonaen-1-yl trihydrogen diphosphate + 4-Hydroxybenzoate -> 3-nonaprenyl-4-hydroxybenzoic acid + Diphosphate  (cytosol)
   Genes: G-10583 or AT4G23660 or G-14898

855. _RXN_9238
   3-nonaprenyl-4-hydroxybenzoic acid + H+ -> 2-[(2E,6E,10E,14E,18E,22E,26E,30E)-3,7,11,15,19,23,27,31,35-nonamethylhexatriaconta-2,6,10,14,18,22,26,30,34-nonaen-1-yl]phenol + CO2  (cytosol)

856. _RXN_9239
   2-[(2E,6E,10E,14E,18E,22E,26E,30E)-3,7,11,15,19,23,27,31,35-nonamethylhexatriaconta-2,6,10,14,18,22,26,30,34-nonaen-1-yl]phenol + O2 + NADPH + H+ -> 2-nonaprenyl-6-hydroxyphenol + H2O + NADP+  (cytosol)
   Genes: G-55023

857. _RXN_9230
   All trans Decaprenyl diphosphate + 4-Hydroxybenzoate -> 3-Decaprenyl-4-hydroxybenzoate + Diphosphate  (cytosol)
   Genes: HS10617 or G-55025 or HS04454

858. _RXN_9231
   H+ + 3-Decaprenyl-4-hydroxybenzoate -> 2-[(2E,6E,10E,14E,18E,22E,26E,30E,34E)-3,7,11,15,19,23,27,31,35,39-decamethyltetraconta-2,6,10,14,18,22,26,30,34,38-decaen-1-yl]phenol + CO2  (cytosol)
   Genes: G-55026

859. _RXN_9232
   2-[(2E,6E,10E,14E,18E,22E,26E,30E,34E)-3,7,11,15,19,23,27,31,35,39-decamethyltetraconta-2,6,10,14,18,22,26,30,34,38-decaen-1-yl]phenol + O2 + NADPH + H+ -> 2-decaprenyl-6-hydroxyphenol + H2O + NADP+  (cytosol)
   Genes: G-55029

860. _4_HYDROXYBENZOATE_3_MONOOXYGENASE_RXN
   4-Hydroxybenzoate + O2 + NADPH + H+ -> 3,4-Dihydroxybenzoate + H2O + NADP+  (cytosol)
   Genes: G-8966 or G-8990 or G-11258 or G-58114 or G-58121

861. _PROTOCATECHUATE_34_DIOXYGENASE_RXN
   O2 + 3,4-Dihydroxybenzoate -> 2 H+ + Cis,cis-Butadiene-1,2,4-tricarboxylate  (cytosol)
   Genes: G-2286 or G-2285 or G-10854 or G-10853

862. _RXN_15004
   LysW-L-ornithine + H2O -> Ornithine + LysW-C-Terminal-L-Glutamate  (cytosol)
   Genes: G-17816

863. _ORNITHINE_RACEMASE_RXN
   Ornithine <-> Orn D  (cytosol)
   Genes: G-11574 or G-58279

864. _ORNMUTST_RXN
   Orn D <-> (2R,4S)-2,4-diaminopentanoate  (cytosol)
   Genes: G-9592 or G-9593

865. _24_DIAMINOPENTANOATE_DEHYDROGENASE_RXN
   (2R,4S)-2,4-diaminopentanoate + H2O + NAD+ <-> (2R)-2-amino-4-oxopentanoate + Ammonia + NADH + H+  (cytosol)
   Genes: G-11571

866. _AKPTHIOL_RXN
   CoA + (2R)-2-amino-4-oxopentanoate -> Acetyl-CoA + D-Alanine  (cytosol)
   Genes: G-11572 or G-11573

867. _DALADALALIG_RXN
   ATP + 2 D-Alanine <-> ADP + D-Alanyl-D-alanine + H+ + Phosphate  (cytosol)
   Genes: G185E-7236 or G-11847 or EG10214 or EG10213